glutathione biosynthesis in an organism or community that the file does not name
Subsystem of ViNE (diCenzo-GC/ViNE_Reconstruction), a genome-scale metabolic model of an organism or community that the file does not name. It holds 10 reactions and 10 genes.

- Leave_ATP[C] + Leave_L-GAMMA-GLUTAMYLCYSTEINE[C] + Leave_GLY[C] → Leave_Pi[C] + Leave_PROTON[C] + Leave_ADP[C] + Leave_GLUTATHIONE[C] in the C. glutathione synthase, encoded by Leave_MtrunA17Chr7g0273131 or Leave_MtrunA17Chr7g0273151 or Leave_MtrunA17Chr7g0273161.
- Root_ATP[C] + Root_GLY[C] + Root_L-GAMMA-GLUTAMYLCYSTEINE[C] → Root_Pi[C] + Root_PROTON[C] + Root_ADP[C] + Root_GLUTATHIONE[C] in the C. glutathione synthase, encoded by Root_MtrunA17Chr7g0273131 or Root_MtrunA17Chr7g0273151 or Root_MtrunA17Chr7g0273161.
- NoduleI_ATP[C] + NoduleI_L-GAMMA-GLUTAMYLCYSTEINE[C] + NoduleI_GLY[C] → NoduleI_PROTON[C] + NoduleI_Pi[C] + NoduleI_ADP[C] + NoduleI_GLUTATHIONE[C] in the C. glutathione synthase, encoded by NoduleI_MtrunA17Chr7g0273161.
- NoduleI_ATP[H] + NoduleI_L-GAMMA-GLUTAMYLCYSTEINE[H] + NoduleI_GLY[H] → NoduleI_PROTON[H] + NoduleI_Pi[H] + NoduleI_ADP[H] + NoduleI_GLUTATHIONE[H] in the H. glutathione synthase, encoded by NoduleI_MtrunA17Chr7g0273161.
- NoduleIId_ATP[C] + NoduleIId_L-GAMMA-GLUTAMYLCYSTEINE[C] + NoduleIId_GLY[C] → NoduleIId_PROTON[C] + NoduleIId_Pi[C] + NoduleIId_ADP[C] + NoduleIId_GLUTATHIONE[C] in the C. glutathione synthase, encoded by NoduleIId_MtrunA17Chr7g0273161.
- NoduleIId_ATP[H] + NoduleIId_L-GAMMA-GLUTAMYLCYSTEINE[H] + NoduleIId_GLY[H] → NoduleIId_PROTON[H] + NoduleIId_Pi[H] + NoduleIId_ADP[H] + NoduleIId_GLUTATHIONE[H] in the H. glutathione synthase, encoded by NoduleIId_MtrunA17Chr7g0273161.
- NoduleIIp_ATP[C] + NoduleIIp_L-GAMMA-GLUTAMYLCYSTEINE[C] + NoduleIIp_GLY[C] → NoduleIIp_PROTON[C] + NoduleIIp_Pi[C] + NoduleIIp_ADP[C] + NoduleIIp_GLUTATHIONE[C] in the C. glutathione synthase, encoded by NoduleIIp_MtrunA17Chr7g0273161.
- NoduleIIp_ATP[H] + NoduleIIp_L-GAMMA-GLUTAMYLCYSTEINE[H] + NoduleIIp_GLY[H] → NoduleIIp_PROTON[H] + NoduleIIp_Pi[H] + NoduleIIp_ADP[H] + NoduleIIp_GLUTATHIONE[H] in the H. glutathione synthase, encoded by NoduleIIp_MtrunA17Chr7g0273161.
- NoduleIZ_ATP[C] + NoduleIZ_L-GAMMA-GLUTAMYLCYSTEINE[C] + NoduleIZ_GLY[C] → NoduleIZ_PROTON[C] + NoduleIZ_Pi[C] + NoduleIZ_ADP[C] + NoduleIZ_GLUTATHIONE[C] in the C. glutathione synthase, encoded by NoduleIZ_MtrunA17Chr7g0273161.
- NoduleIZ_ATP[H] + NoduleIZ_L-GAMMA-GLUTAMYLCYSTEINE[H] + NoduleIZ_GLY[H] → NoduleIZ_PROTON[H] + NoduleIZ_Pi[H] + NoduleIZ_ADP[H] + NoduleIZ_GLUTATHIONE[H] in the H. glutathione synthase, encoded by NoduleIZ_MtrunA17Chr7g0273161.

Genes: Leave_MtrunA17Chr7g0273131, Leave_MtrunA17Chr7g0273151, Leave_MtrunA17Chr7g0273161, Root_MtrunA17Chr7g0273131, Root_MtrunA17Chr7g0273151, Root_MtrunA17Chr7g0273161, NoduleI_MtrunA17Chr7g0273161, NoduleIId_MtrunA17Chr7g0273161, NoduleIIp_MtrunA17Chr7g0273161, NoduleIZ_MtrunA17Chr7g0273161